AGORA2 Escherichia coli HM26: Phenylalanine metabolism
Organism: Escherichia coli HM26
34 reactions and 44 genes.

1. 3-hydroxycinnamate hydroxylase, EC 1.14.13.-
   3-hydroxycinnamic acid + H+ + NADH + O2 -> 2,3-dihydroxicinnamic acid + H2O + NAD+  (cytosol)
   Genes: HM26_RS18630

2. 2,3-dihydroxycinnamate 1,2-dioxygenase, EC 1.13.11.16
   2,3-dihydroxicinnamic acid + O2 -> H+ + 2-hydroxy-6-ketononatrienedioate  (cytosol)
   Genes: HM26_RS18635

3. 2-hydroxy-6-ketononotrienedioate hydrolase, EC 3.7.1.14
   H2O + 2-hydroxy-6-ketononatrienedioate -> Fumarate + H+ + 2-Oxopent-4-enoate  (cytosol)
   Genes: HM26_RS18640

4. 2-oxopent-4-enoate hydratase, EC 4.2.1.80
   H2O + 2-Oxopent-4-enoate -> 4-Hydroxy-2-oxopentanoate  (cytosol)
   Genes: HM26_RS18645 or WP_000160712.1

5. 4-hydroxy-2-oxopentanoate aldolase, EC 4.1.3.39
   4-Hydroxy-2-oxopentanoate -> Acetaldehyde + Pyruvate  (cytosol)
   Genes: (HM26_RS18655 or WP_001550701.1) or (WP_001550701.1 or HM26_RS18655)

6. 3-(3-hydroxy-phenyl)propionate hydroxylase, EC 1.14.13.-
   3-(3-hydroxy-phenyl)propionate + H+ + NADH + O2 -> 3-(2,3-Dihydroxyphenyl)propanoate + H2O + NAD+  (cytosol)
   Genes: HM26_RS18630

7. 2,3-dihydroxypheylpropionate 1,2-dioxygenase, EC 1.13.11.16
   3-(2,3-Dihydroxyphenyl)propanoate + O2 -> H+ + 2-Hydroxy-6-oxonona-2,4-diene-1,9-dioate  (cytosol)
   Genes: HM26_RS18635

8. 2-hydroxy-6-ketonona-2,4-dienedioic acid hydrolase, EC 3.7.1.-
   H2O + 2-Hydroxy-6-oxonona-2,4-diene-1,9-dioate -> H+ + 2-Oxopent-4-enoate + Succinate  (cytosol)
   Genes: HM26_RS18640

9. 3-deoxy-D-arabino-heptulosonate 7-phosphate synthetase, EC 4.1.2.15
   D-Erythrose 4-phosphate + H2O + Phosphoenolpyruvate -> 2-Dehydro-3-deoxy-D-arabino-heptonate 7-phosphate + phosphate  (cytosol)
   Genes: unknown genes and (HM26_RS15880 or HM26_RS03055 or HM26_RS11595)

10. 3-dehydroquinate synthase, EC 4.2.3.4
   2-Dehydro-3-deoxy-D-arabino-heptonate 7-phosphate -> 3-Dehydroquinate + phosphate  (cytosol)
   Genes: WP_000439850.1 or HM26_RS09910

11. 3-dehydroquinate dehydratase, irreversible, EC 4.2.1.10
   3-Dehydroquinate -> 3-Dehydroshikimate + H2O  (cytosol)
   Genes: HM26_RS02990

12. shikimate dehydrogenase, EC 1.1.1.25
   3-Dehydroshikimate + H+ + NADPH <-> NADP+ + Shikimate  (cytosol)
   Genes: HM26_RS22325 or HM26_RS02985 or WP_001551732.1 or WP_000383469.1

13. shikimate:NAD+ 3-oxidoreductase
   NAD+ + Shikimate <-> 3-Dehydroshikimate + H+ + NADH  (cytosol)
   Genes: WP_000383469.1

14. shikimate kinase, EC 2.7.1.71
   ATP + Shikimate -> ADP + H+ + Shikimate 5-phosphate  (cytosol)
   Genes: 1308540.3.1960_1.peg

15. 3-phosphoshikimate 1-carboxyvinyltransferase, EC 2.5.1.19
   Phosphoenolpyruvate + Shikimate 5-phosphate <-> 5-O-(1-Carboxyvinyl)-3-phosphoshikimate + phosphate  (cytosol)
   Genes: 1308540.3.1206.peg

16. chorismate synthase, EC 4.2.3.5
   5-O-(1-Carboxyvinyl)-3-phosphoshikimate -> chorismate + phosphate  (cytosol)
   Genes: 1308540.3.1295_9.peg

17. chorismate mutase, EC 5.4.99.5
   chorismate -> Prephenate  (cytosol)
   Genes: 1308540.3.3123_10_23.peg or 1308540.3.3124_10_13.peg or 1308540.3.4200_10.peg

18. L-arogenate aminotransferase
   L-Arogenate + 2-Oxoglutarate <-> L-glutamate + Prephenate  (cytosol)
   Genes: HM26_RS08430 or WP_023063587.1

19. Phenylalanine Transaminase, EC 2.6.1.1, 2.6.1.42, 2.6.1.5, 2.6.1.57, 2.6.1.58, 2.6.1.9
   2-Oxoglutarate + L-phenylalanine <-> L-glutamate + keto-phenylpyruvate  (cytosol)
   Genes: 1308540.3.1186_21.peg or 1308540.3.127_21.peg or 1308540.3.2663_16.peg or 1308540.3.3042_21.peg or 1308540.3.3241_20.peg or 1308540.3.4513_21.peg or 1308540.3.4746_21.peg

20. L-arogenate:2-oxoglutarate aminotransferase, EC 2.6.1.57
   L-Arogenate + Oxaloacetate <-> L-aspartate + Prephenate  (cytosol)
   Genes: 1308540.3.1186_21.peg or 1308540.3.127_21.peg or 1308540.3.2663_16.peg or 1308540.3.3042_21.peg or 1308540.3.3241_20.peg or 1308540.3.4513_21.peg or 1308540.3.4746_21.peg

21. prephenate dehydratase, EC 4.2.1.51
   H+ + Prephenate -> CO2 + H2O + keto-phenylpyruvate  (cytosol)
   Genes: 1308540.3.3124_10_13.peg

22. L-quinate:NADP+ 3-oxidoreductase
   NADP+ + Quinate <-> 3-Dehydroquinate + H+ + NADPH  (cytosol)
   Genes: WP_000383469.1

23. Quinate:NAD+ 5-oxidoreductase
   NAD+ + Quinate <-> 3-Dehydroquinate + H+ + NADH  (cytosol)
   Genes: WP_000383469.1

24. Melilotate 3-monooxygenase, EC 1.14.13.4
   H+ + Melilotate + NADH + O2 -> 3-(2,3-Dihydroxyphenyl)propanoate + H2O + NAD+  (cytosol)
   Genes: HM26_RS18630

25. L-Phenylalanine Carboxy-Lyase, EC 4.1.1.28, 4.1.1.53
   H+ + L-phenylalanine -> CO2 + 2-phenylethanamine  (cytosol)
   Genes: HM26_RS20825 or WP_001005579.1

26. Phenylpropanoate Dioxygenase, EC 1.14.12.19
   H+ + NADH + O2 + Phenylpropanoate -> cis-3-(3-carboxyethyl)-3,5-cyclohexadiene-1,2-diol + NAD+  (cytosol)
   Genes: HM26_RS07500 or HM26_RS07505 or (HM26_RS07510 and HM26_RS07520)

27. 2,3-dihydroxyphenylpropionate dehydrogenase, EC 1.3.1.87
   cis-3-(3-carboxyethyl)-3,5-cyclohexadiene-1,2-diol + NAD+ -> 3-(2,3-Dihydroxyphenyl)propanoate + H+ + NADH  (cytosol)
   Genes: HM26_RS07515

28. L-Phenylalanine ammonia-lyase
   L-phenylalanine <-> trans-Cinnamate + Ammonium  (cytosol)
   Genes: WP_001316209.1 or HM26_RS26600

29. Cinnamate dioxygenase, EC 1.14.12.19, 1.14.12.-
   trans-Cinnamate + H+ + NADH + O2 -> cis-3-(3-carboxyethenyl)-3,5-cyclohexadiene-1,2-diol + NAD+  (cytosol)
   Genes: HM26_RS07500 or HM26_RS07505

30. 2,3-dihydroxycinnamate dehydrogenase, EC 1.3.1.87
   cis-3-(3-carboxyethenyl)-3,5-cyclohexadiene-1,2-diol + NAD+ -> 2,3-dihydroxicinnamic acid + H+ + NADH  (cytosol)
   Genes: HM26_RS07515

31. Phenylacetaldehyde:NAD+ Oxidoreductase Phenylalanine Metabolism Styrene Degradation, EC 1.2.1.5
   H2O + NAD+ + phenylacetaldehyde -> 2 H+ + NADH + phenylacetate  (cytosol)
   Genes: WP_001551070.1 or HM26_RS22875

32. Phenylacetate Coenzyme A Ligase, EC 6.2.1.30
   ATP + CoA + phenylacetate -> AMP + phenylacetyl-CoA(4-) + Diphosphate  (cytosol)
   Genes: HM26_RS22940

33. predicted multicomponent oxygenase/reductase subunit for phenylacetic acid degradation, EC 1.14.13.149
   H2O + O2 + phenylacetyl-CoA(4-) -> cis-dihydrodiol derivative of phenylacetyl-CoA  (cytosol)

34. Beta-ketoadipyl-CoA thiolase, EC 2.3.1.16
   CoA + cis-dihydrodiol derivative of phenylacetyl-CoA + H2O -> Acetyl-CoA + 3-hydroxyadipyl-CoA  (cytosol)

Genes: HM26_RS18630, 1308540.3.3123_10_23.peg, 1308540.3.3124_10_13.peg, 1308540.3.4200_10.peg, 1308540.3.1295_9.peg, HM26_RS07500, HM26_RS07505, HM26_RS15880, HM26_RS03055, HM26_RS11595, HM26_RS07515, HM26_RS18635, WP_000439850.1, HM26_RS09910, HM26_RS02990, HM26_RS18640, HM26_RS18655, WP_001550701.1, HM26_RS08430, WP_023063587.1, 1308540.3.1186_21.peg, 1308540.3.127_21.peg, 1308540.3.2663_16.peg, 1308540.3.3042_21.peg, 1308540.3.3241_20.peg, 1308540.3.4513_21.peg, 1308540.3.4746_21.peg, HM26_RS18645, WP_000160712.1, HM26_RS22940, HM26_RS20825, WP_001005579.1, HM26_RS07510, HM26_RS07520, 1308540.3.1206.peg, WP_001316209.1, HM26_RS26600, WP_000383469.1, HM26_RS22325, HM26_RS02985, WP_001551732.1, 1308540.3.1960_1.peg, WP_001551070.1, HM26_RS22875